Nitrogen metabolism - Pantoea vagans FDAARGOS_160
KEGG pathway pagg00910
Organism: Pantoea vagans FDAARGOS_160 (Prokaryotes > Bacteria > Enterobacteria > Pantoea)
Genes are placed on KEGG's reference pathway by orthology. The organism may not use every step.
Class: Metabolism > Energy metabolism

Assimilatory nitrate reduction, nitrate => ammonia (module M00531, complete in this genome):
(1) Nitrate <=> Nitrite. Nitrite + Acceptor + H2O <=> Nitrate + Reduced acceptor (R00798, EC 1.7.99.-). Catalysed by nitrate reductase / nitrite oxidoreductase, alpha subunit: AL522_19275; nitrate reductase / nitrite oxidoreductase, beta subunit: narH (AL522_19270); assimilatory nitrate reductase catalytic subunit: AL522_12730; nitrate reductase gamma subunit: narI (AL522_19260).
(2) Nitrite => Ammonia. Ammonia + 3 NAD+ + 2 H2O <=> Nitrite + 3 NADH + 3 H+ (R00787, EC 1.7.1.15, 1.7.1.4). Catalysed by nitrite reductase [NAD(P)H]: nirD (AL522_12725); nitrite reductase (NADH) large subunit: AL522_21795; nitrite reductase (NADH) small subunit: nirD (AL522_21800). Alternatively: Ammonia + 3 NADP+ + 2 H2O <=> Nitrite + 3 NADPH + 3 H+ (R00789, EC 1.7.1.4). Catalysed by nitrite reductase [NAD(P)H]: nirD.

Further reactions:
* Nitrate => Nitrite. Nitrate + Hydroquinone <=> Nitrite + Quinone + H2O (R09497, EC 1.7.5.1). Catalysed by nitrate reductase / nitrite oxidoreductase, alpha subunit: AL522_19275; nitrate reductase / nitrite oxidoreductase, beta subunit: narH; nitrate reductase gamma subunit: narI.
* Ammonia => L-Glutamine. ATP + L-Glutamate + Ammonia <=> ADP + Orthophosphate + L-Glutamine (R00253, EC 6.3.1.2). Catalysed by glutamine synthetase: glnA (AL522_04255).
* L-Glutamate <=> Ammonia. L-Glutamate + NAD+ + H2O <=> 2-Oxoglutarate + Ammonia + NADH + H+ (R00243, EC 1.4.1.3). Catalysed by glutamate dehydrogenase (NAD(P)+): AL522_01970.
* L-Glutamate <=> Ammonia. L-Glutamate + NADP+ + H2O <=> 2-Oxoglutarate + Ammonia + NADPH + H+ (R00248, EC 1.4.1.13, 1.4.1.3). Catalysed by glutamate dehydrogenase (NAD(P)+): AL522_01970; glutamate synthase (NADPH) large chain: AL522_06265.
* L-Glutamine => L-Glutamate. 2 L-Glutamate + NADP+ <=> L-Glutamine + 2-Oxoglutarate + NADPH + H+ (R00114, EC 1.4.1.13). Catalysed by glutamate synthase (NADPH) large chain: AL522_06265.
* CO2 => HCO3-. HCO3- + H+ <=> CO2 + H2O (R10092, EC 4.2.1.1). Catalysed by carbonic anhydrase: AL522_10710, AL522_07805, AL522_20745; carbonic anhydrase: AL522_15120.

Other genes on the map:
* AL522_19280: NarK family nitrate/nitrite MFS transporter [K02575]
* AL522_12710: nitrate ABC transporter substrate-binding protein [K15576]
* ntrB (AL522_12715): nitrate ABC transporter, permease protein [K15577]
* AL522_12720: ABC transporter ATP-binding protein [K15578; EC 7.3.2.4]

Modules complete in this genome:
* Assimilatory nitrate reduction, nitrate => ammonia (M00531)
* Dissimilatory nitrate reduction, nitrate => ammonia (M00530)
